A KEGG organism pathway
Organism: Enterobacter hormaechei subsp. hoffmannii ECR091 (Prokaryotes > Bacteria > Enterobacteria > Enterobacter)
The steps and any description are KEGG's general ones. This genome's genes are matched to them by orthology.

Genes:
  ECR091_09445: endonuclease III [K10773; EC 3.2.2.-, 4.2.99.18]
  ECR091_16140: uracil-DNA glycosylase [K03648; EC 3.2.2.27]
  ECR091_18050: adenine glycosylase [K03575; EC 3.2.2.31]
  ECR091_00820: formamidopyrimidine-DNA glycosylase [K10563; EC 3.2.2.23, 4.2.99.18]
  ECR091_06350: endonuclease VIII [K05522; EC 3.2.2.-, 4.2.99.18]
  ECR091_14160: 3-methyladenine DNA glycosylase [K01247; EC 3.2.2.21]
  ECR091_01305: 3-methyladenine DNA glycosylase [K01246; EC 3.2.2.20]
  ECR091_18745: formamidopyrimidine-DNA glycosylase [K03649; EC 3.2.2.28]
  ECR091_08660: hypothetical protein [K01142; EC 3.1.11.2]
  ECR091_14595: endonuclease IV [K01151; EC 3.1.21.2]
  ECR091_21840: DNA polymerase I [K02335; EC 2.7.7.7]
  ECR091_17675: ssDNA exonuclease RecJ [K07462; EC 3.1.-.-]
  ligB (ECR091_00765): NAD-dependent DNA ligase LigB [K01972; EC 6.5.1.2]
  ligA (ECR091_15395): NAD-dependent DNA ligase LigA [K01972; EC 6.5.1.2]

The pathway described above: Base excision repair - Enterobacter hormaechei subsp. hoffmannii ECR091
KEGG pathway eclc03410
Class: Genetic Information Processing > Replication and repair
